A KEGG organism pathway
Organism: Streptomyces sp. MOE7 (Prokaryotes > Bacteria > Actinomycetota > Streptomyces)
Genes are placed on KEGG's reference pathway by orthology. The organism may not use every step.

[Genes]
STRMOE7_31410: laminin G [K01186; EC 3.2.1.18]
STRMOE7_07000: neuramidase [K01186; EC 3.2.1.18]
STRMOE7_32640: beta-galactosidase [K01190; EC 3.2.1.23]
STRMOE7_32795: beta-galactosidase [K01190; EC 3.2.1.23]
STRMOE7_15290: beta-N-acetylhexosaminidase [K12373; EC 3.2.1.52]
STRMOE7_24115: beta-N-acetylglucosaminidase [K12373; EC 3.2.1.52]
STRMOE7_30205: alpha-mannosidase [K01191; EC 3.2.1.24]

Name of this pathway: Other glycan degradation - Streptomyces sp. MOE7
KEGG pathway stro00511
Class: Metabolism > Glycan biosynthesis and metabolism
